One subsystem of SRR9275310.asm1 (Gibbons-Lab/2021_microbiome_course_data), a genome-scale metabolic model of an organism or community that the file does not name: 41 reactions and 34 genes.
The model file names no subsystems; reactions are grouped by the subsystem or pathway that their identifiers have in BiGG, VMH, KEGG or MetaCyc, so a group may be only a fragment of its pathway.

reaction | equation | compartment | EC | gene rule | PMID
Acetaldehyde reversible transport | Acetaldehyde [extracellular space] ⇌ Acetaldehyde [cytosol] | several | - | none (spontaneous) | -
L alanine reversible transport via proton symport | L-Alanine [extracellular space] + H+ [extracellular space] → L-Alanine [cytosol] + H+ [cytosol] | several | - | k141_610_84 | -
Alanine-Sodium symporter | L-Alanine [extracellular space] + Sodium [extracellular space] → L-Alanine [cytosol] + Sodium [cytosol] | several | - | k141_58_172 or k141_610_84 | -
L-asparagine transport in via sodium symport | L-Asparagine [extracellular space] + Sodium [extracellular space] → L-Asparagine [cytosol] + Sodium [cytosol] | several | - | k141_58_172 | -
Benzoate transport (diffusion) | Benzoate [extracellular space] ⇌ Benzoate [cytosol] | several | - | none (spontaneous) | -
CAATPS | ATP [cytosol] + 2 Calcium [cytosol] + H2O [cytosol] → ADP [cytosol] + 2 Calcium [extracellular space] + H+ [extracellular space] + Phosphate [cytosol] | several | - | k141_868_32 | -
CO2 transporter via diffusion | CO2 [extracellular space] ⇌ CO2 [cytosol] | several | - | none (spontaneous) | -
Deoxyribose transport via ABC system | ATP [cytosol] + Deoxyribose [extracellular space] + H2O [cytosol] → ADP [cytosol] + Deoxyribose [cytosol] + H+ [cytosol] + Phosphate [cytosol] | several | - | k141_756_20 | -
D lactate transport via proton symport | H+ [extracellular space] + D-Lactate [extracellular space] → H+ [cytosol] + D-Lactate [cytosol] | several | - | k141_1103_99 | -
Iron  II  transport | Fe2+ [extracellular space] → Fe2+ [cytosol] | several | - | k141_1905_10 or k141_264_49 or k141_610_66 or k141_756_10 | -
Fructose transport via PEP:Pyr PTS (f6p generating) | D-Fructose [extracellular space] + Phosphoenolpyruvate [cytosol] → D-Fructose 6-phosphate [cytosol] + Pyruvate [cytosol] | several | - | k141_84_3 | -
Glycoaldehydye reversible transport | Glycolaldehyde [extracellular space] ⇌ Glycolaldehyde [cytosol] | several | - | - | -
D-glucose transport in via proton symport | D-Glucose [extracellular space] + H+ [extracellular space] → D-Glucose [cytosol] + H+ [cytosol] | several | - | k141_58_128 or k141_750_22 | -
Glyceraldehyde facilitated diffusion | D-Glyceraldehyde [extracellular space] ⇌ D-Glyceraldehyde [cytosol] | several | - | k141_264_26 | -
Glycolate transport via diffusion | Glycolate [extracellular space] ⇌ Glycolate [cytosol] | several | - | - | -
Glycolate transport via proton symport, reversible | Glycolate [extracellular space] + H+ [extracellular space] → Glycolate [cytosol] + H+ [cytosol] | several | - | k141_1103_99 | -
Glycerol transport via channel | Glycerol [cytosol] ⇌ Glycerol [extracellular space] | several | - | k141_264_26 | -
Glycine reversible transport via proton symport | Glycine [extracellular space] + H+ [extracellular space] → Glycine [cytosol] + H+ [cytosol] | several | - | k141_610_84 | -
Glycine transport via sodium symport | Glycine [extracellular space] + Sodium [extracellular space] → Glycine [cytosol] + Sodium [cytosol] | several | - | k141_58_172 | -
Guanine transport | Guanine [extracellular space] ⇌ Guanine [cytosol] | several | - | k141_891_2 | -
H2O transport via diffusion | H2O [extracellular space] ⇌ H2O [cytosol] | several | - | k141_264_26 or k141_592_80 or k141_750_22 (can also be spontaneous) | -
HMR 9638 | 4-Aminobutanal [cytosol] ⇌ 4-Aminobutanal [extracellular space] | several | - | - | -
Potassium reversible transport  via proton symport | H+ [extracellular space] + Potassium [extracellular space] → H+ [cytosol] + Potassium [cytosol] | several | - | k141_1452_7 or (k141_1452_7 and k141_667_48) | -
Lactose transport via proton symport | H+ [extracellular space] + Lactose [extracellular space] → H+ [cytosol] + Lactose [cytosol] | several | - | - | -
L lactate reversible transport via proton symport | H+ [extracellular space] + L-Lactate [extracellular space] → H+ [cytosol] + L-Lactate [cytosol] | several | - | k141_1103_99 | -
D mannose transport in via proton symport | H+ [extracellular space] + D-Mannose [extracellular space] → H+ [cytosol] + D-Mannose [cytosol] | several | - | k141_1270_1 or k141_1891_1 | -
Sodium transport (uniport) | Sodium [extracellular space] → Sodium [cytosol] | several | - | k141_750_22 or k141_750_33 | -
Sodium proton antiporter  HNA is 11 | H+ [extracellular space] + Sodium [cytosol] → H+ [cytosol] + Sodium [extracellular space] | several | - | k141_1204_58 or k141_161_15 or k141_1967_83 or k141_648_22 | -
Ammonia reversible transport | Ammonium [extracellular space] ⇌ Ammonium [cytosol] | several | - | k141_667_53 | -
Octadecenoate  n C181  transport in via uniport | Octadecenoate (n-C18:1) [extracellular space] ⇌ Octadecenoate (n-C18:1) [cytosol] | several | - | - | -
Phenylacetaldehyde transport  extracellular | Phenylacetaldehyde [cytosol] ⇌ Phenylacetaldehyde [extracellular space] | several | - | - | -
Heme transport | Protoheme [extracellular space] ⇌ Protoheme [cytosol] | several | - | - | -
Phosphate reversible transport via symport | H+ [extracellular space] + Phosphate [extracellular space] → H+ [cytosol] + Phosphate [cytosol] | several | - | k141_1204_16 or k141_149_3 | -
Pantothenate reversible transport via proton symport | H+ [extracellular space] + (R)-Pantothenate [extracellular space] → H+ [cytosol] + (R)-Pantothenate [cytosol] | several | - | k141_728_94 | -
L proline reversible transport via proton symport | H+ [extracellular space] + L-Proline [extracellular space] → H+ [cytosol] + L-Proline [cytosol] | several | - | k141_188_24 | -
Na+/Proline-L symporter | Sodium [extracellular space] + L-Proline [extracellular space] → Sodium [cytosol] + L-Proline [cytosol] | several | - | k141_750_33 | -
Succinate transport via proton symport | H+ [extracellular space] + Succinate [extracellular space] → H+ [cytosol] + Succinate [cytosol] | several | - | k141_2095_26 | -
Thymine reversible transport via facilated diffusion | Thymine [extracellular space] ⇌ Thymine [cytosol] | several | - | k141_891_2 | -
Uracil transport via facilated diffusion | Uracil [extracellular space] ⇌ Uracil [cytosol] | several | - | k141_1729_6 or k141_891_2 | -
Urea transport via facilitate diffusion | Urea [extracellular space] ⇌ Urea [cytosol] | several | - | k141_1867_12 or k141_264_26 or k141_750_22 or k141_750_33 | -
D xylose reversible transport | D-Xylose [extracellular space] ⇌ D-Xylose [cytosol] | several | - | k141_1747_31 or k141_195_148 | -

Genes: k141_610_84, k141_58_172, k141_868_32, k141_756_20, k141_1103_99, k141_1905_10, k141_264_49, k141_610_66, k141_756_10, k141_84_3, k141_58_128, k141_750_22, k141_264_26, k141_891_2, k141_592_80, k141_1452_7, k141_667_48, k141_1270_1, k141_1891_1, k141_750_33, k141_1204_58, k141_161_15, k141_1967_83, k141_648_22, k141_667_53, k141_1204_16, k141_149_3, k141_728_94, k141_188_24, k141_2095_26, k141_1729_6, k141_1867_12, k141_1747_31, k141_195_148

Subsystem: Transport, extracellular